One subsystem of Path2Models BMID000000142139, a genome-scale metabolic model of Cronobacter sakazakii SP291: 2 reactions and 1 gene.
The model assigns no subsystems; reactions are grouped by the KEGG pathway of their KEGG reaction, so a group may be only a fragment of its pathway. Arrows are two-way because the pipeline did not curate directions.

reaction | equation | compartment | EC | gene rule | PMID
4-fluoromuconolactone lactonohydrolase | H2O + 4-Fluoromuconolactone <=> 2 H(+) + maleylacetate + fluoride | intracellular | 3.1.1.45 | CSSP291_17270 | -
5-fluoromuconolactone lactonohydrolase | H2O + 5-Fluoromuconolactone <=> 2 H(+) + maleylacetate + fluoride | intracellular | 3.1.1.45 | CSSP291_17270 | -

Subsystem: Fluorobenzoate degradation